De Novo Triacylglycerol Biosynthesis TG(14:1(9Z)/22:1(13Z)/18:1(11Z)) (SMP0135083)

Organism: Mus musculus
Category: Metabolite Pathway / Metabolic

Summary:
A triglyceride (TG, triacylglycerol, TAG, or triacylglyceride) is an ester derived from glycerol and three fatty acids. Triglycerides are the main constituents of body fat in humans and other animals, as well as vegetable fat. They are also present in the blood to enable the bidirectional transference of adipose fat and blood glucose from the liver, and are a major component of human skin oils. (Wikipedia) De novo biosynthesis of triglycerides is also known as the phosphatidic acid pathway, and it is mainly associated with the liver and adipose tissue. All membrane-localized enzymes are coloured dark green in the image. First, dihydroxyacetone phosphate (or glycerone phosphate) from glycolysis is used by the cytosolic enzyme glycerol-3-phosphate dehydrogenase [NAD(+)] to synthesize sn-glycerol 3-phosphate. Second, the mitochondrial outer membrane enzyme glycerol-3-phosphate acyltransferase esterifies an acyl-group to the sn-1 position of sn-glycerol 3-phosphate to form 1-acyl-sn-glycerol 3-phosphate (lysophosphatidic acid or LPA). The next three steps are localized to the endoplasmic reticulum membrane. The enzyme 1-acyl-sn-glycerol-3-phosphate acyltransferase converts LPA into phosphatidic acid (1,2-diacyl-sn-glycerol 3-phosphate) by esterifying an acyl-group to the sn-2 position of the glycerol backbone. Next, magnesium-dependent phosphatidate phosphatase catalyzes the conversion of phosphatidic acid into diacylglycerol. Last, the enzyme diacylglycerol O-acyltransferase synthesizes triacylglycerol from diacylglycerol and a fatty acyl-CoA.

Reactions among these elements:
1. Dihydroxyacetone phosphate + NADH => Glycerol 3-phosphate + NAD; catalysed by Glycerol-3-phosphate dehydrogenase [NAD(+)], cytoplasmic (Gpd1)
2. Myristoleoyl-CoA + Glycerol 3-phosphate => Coenzyme A + LysoPA(14:1(9Z)/0:0); catalysed by Glycerol-3-phosphate acyltransferase (Gpam)
3. LysoPA(14:1(9Z)/0:0) + Erucoyl-CoA => Coenzyme A + PA(14:1(9Z)/22:1(13Z)); catalysed by 1-Acyl-sn-glycerol-3-phosphate acyltransferase (Agpat2)
4. PA(14:1(9Z)/22:1(13Z)) + Water => DG(14:1(9Z)/22:1(13Z)/0:0) + Phosphate; catalysed by Phosphatidate phosphatase (Lpin1)
5. DG(14:1(9Z)/22:1(13Z)/0:0) + cis-Vaccenoyl-CoA => TG(14:1(9Z)/22:1(13Z)/18:1(11Z)) + Coenzyme A; catalysed by Diacylglycerol O-acyltransferase

Proteins:
Glycerol-3-phosphate dehydrogenase [NAD(+)], cytoplasmic (Gpd1, P13707); Glycerol-3-phosphate dehydrogenase [NAD(+)], cytoplasmic (Gpd1, Q5DTS5); Glycerol-3-phosphate acyltransferase; 1-acyl-sn-glycerol-3-phosphate acyltransferase

Genes in the diagram:
Gpam, Agpat1, Lpin1, Dgat1

Metabolites:
cis-Vaccenoyl-CoA; Coenzyme A; DG(14:1(9Z)/22:1(13Z)/0:0); Dihydroxyacetone phosphate; Erucoyl-CoA; Glycerol 3-phosphate; Hydrogen Ion; LysoPA(14:1(9Z)/0:0); Myristoleoyl-CoA; NAD; NADH; PA(14:1(9Z)/22:1(13Z)); Phosphate; TG(14:1(9Z)/22:1(13Z)/18:1(11Z)); Water

References:
PMID 3027100, PMID 3755721, PMID 3015943, PMID 1721057, PMID 16682971, PMID 16141072, PMID 9299423, PMID 14656967, PMID 15367102, PMID 11792863, PMID 11138012, PMID 9789033